One subsystem of Escherichia_coli_K12_SEED_model (yw595/SEED), a genome-scale metabolic model of Escherichia coli K-12: 6 reactions and 6 genes.
The model file names no subsystems; reactions are grouped by the subsystem or pathway that their identifiers have in BiGG, VMH, KEGG or MetaCyc, so a group may be only a fragment of its pathway.

- Isocitrate <=> H2O + cis-Aconitate in the cytosol. isocitrate hydro-lyase (EC 4.2.1.3), encoded by b0118orb1276.
- Citrate <=> H2O + cis-Aconitate in the cytosol. citrate hydro-lyase (EC 4.2.1.3), encoded by b1276orb0118.
- L-Malate <=> H2O + Fumarate in the cytosol. (S)-Malate hydro-lyase (EC 4.2.1.2), encoded by b1612orb4122orb1611.
- NAD + L-Malate <=> NADH + Oxaloacetate + H+ in the cytosol. (S)-malate:NAD+ oxidoreductase (EC 1.1.1.299, 1.1.1.37), encoded by mdh [b3236].
- H2O + Acetyl-CoA + Oxaloacetate => CoA + H+ + Citrate in the cytosol. Citrate oxaloacetate-lyase ((pro-3S)-CH2COO- -> acetyl-CoA) (EC 2.3.3.3), encoded by gltA [b0720].
- ATP + CoA + Succinate <=> ADP + Phosphate + Succinyl-CoA in the cytosol. Succinate:CoA ligase (ADP-forming) (EC 6.2.1.5), encoded by b0728andb0729.

Subsystem: Citrate cycle (TCA cycle)